Lipopolysaccharide biosynthesis in Edwardsiella tarda FL6-60
Subsystem of AGORA 1.03 Edwardsiella tarda FL6-60, a genome-scale metabolic model of Edwardsiella tarda FL6-60. It holds 30 reactions and 19 genes.

1. 3-deoxy-D-manno-octulosonic-acid 8-phosphate synthease, reversible (KDOPSr)
   D-Arabinose 5-phosphate + H2O + Phosphoenolpyruvate ⇌ 3-Deoxy-D-manno-octulosonate 8-phosphate + phosphate  (cytosol)
   Genes: 6666666.59001.peg.1353

2. 3-deoxy-manno-octulosonate-8-phosphatase (KDOPP), EC 3.1.3.45
   H2O + 3-Deoxy-D-manno-octulosonate 8-phosphate → 3-Deoxy-D-manno-2-octulosonate + phosphate  (cytosol)
   Genes: 6666666.59001.peg.464

3. 3-deoxy-manno-octulosonate cytidylyltransferase (KDOCT2), EC 2.7.7.38
   CTP + 3-Deoxy-D-manno-2-octulosonate → CMP-3-deoxy-D-manno-octulosonate + Diphosphate  (cytosol)
   Genes: 6666666.59001.peg.2040

4. 3-deoxy-D-manno-octulosonic acid transferase (CDOSKT)
   CMP-3-deoxy-D-manno-octulosonate + KDO-lipid IV(A) ⇌ CMP + H+ + KDO(2)-lipid IV(A)  (cytosol)

5. Endotoxin Synthesis (lauroyl transferase) (EDTXS1), EC 2.3.1.241
   Dodecanoyl-ACP (n-C12:0ACP) + KDO(2)-lipid IV(A) → acyl carrier protein + KDO(2)-lipid IV(A) with laurate  (cytosol)
   Genes: 6666666.59001.peg.2768 or 6666666.59001.peg.432

6. Endotoxin Synthesis (myristoyl transferase) (EDTXS2), EC 2.3.1.243
   KDO(2)-lipid IV(A) with laurate + Myristoyl-ACP (n-C14:0ACP) → acyl carrier protein + KDO(2)-lipid (A)  (cytosol)
   Genes: 6666666.59001.peg.1389

7. heptosyltransferase I (LPS core synthesis) (HEPT1), EC 2.4
   ADP-L-glycero-D-manno-heptose + KDO(2)-lipid (A) → ADP + H+ + heptosyl-kdo2-lipidA  (cytosol)
   Genes: 6666666.59001.peg.54

8. heptosyltransferase II (LPS core synthesis) (HEPT2), EC 2
   ADP-L-glycero-D-manno-heptose + heptosyl-kdo2-lipidA → ADP + H+ + heptosyl-heptosyl-kdo2-lipidA  (cytosol)
   Genes: 6666666.59001.peg.55

9. LPS heptose kinase I (LPS core synthesis) (HEPK1)
   ATP + heptosyl-heptosyl-kdo2-lipidA → ADP + H+ + phospho-heptosyl-heptosyl-kdo2-lipidA  (cytosol)

10. heptosyltransferase III (LPS core synthesis) (HEPT3)
   ADP-L-glycero-D-manno-heptose + phospho-heptosyl-heptosyl-kdo2-lipidA → ADP + H+ + heptosyl-phospho-heptosyl-heptosyl-kdo2-lipidA  (cytosol)
   Genes: 6666666.59001.peg.48

11. LPS heptose kinase II (LPS core synthesis) (HEPK2)
   ATP + heptosyl-phospho-heptosyl-heptosyl-kdo2-lipidA → ADP + H+ + phospho-heptosyl-phospho-heptosyl-heptosyl-kdo2-lipidA  (cytosol)

12. 3-deoxy-D-manno-octulosonic acid transferase III (LPS core biosynthesis) (MOAT3C)
   CMP-3-deoxy-D-manno-octulosonate + phospho-heptosyl-phospho-heptosyl-heptosyl-kdo2-lipidA → CMP + H+ + kdo-phospho-heptosyl-phospho-heptosyl-heptosyl-kdo2-lipidA  (cytosol)

13. rhamnosyltransferase I (LPS core biosynthesis) (RHAT1)
   dTDP-L-rhamnose + kdo-phospho-heptosyl-phospho-heptosyl-heptosyl-kdo2-lipidA → dTDP + H+ + inner core oligosaccharide lipid A (E coli)  (cytosol)

14. glucosyltransferase I (LPS core synthesis) (GLCTR1)
   inner core oligosaccharide lipid A (E coli) + UDPglucose → glucosyl-inner core oligosaccharide lipid A + H+ + UDP  (cytosol)
   Genes: 6666666.59001.peg.47

15. galactosyltransferase I (LPS core synthesis) (GALT1)
   glucosyl-inner core oligosaccharide lipid A + UDPglucose → galactosyl-glucosyl-inner core oligosaccharide lipid A + H+ + UDP  (cytosol)

16. glucosyltransferase II (LPS core synthesis) (GLCTR2)
   galactosyl-glucosyl-inner core oligosaccharide lipid A + UDPglucose → glucosyl-galactosyl-glucosyl-inner core oligosaccharide lipid A + H+ + UDP  (cytosol)

17. glucosyltransferase III (LPS core synthesis) (GLCTR3)
   glucosyl-galactosyl-glucosyl-inner core oligosaccharide lipid A + UDPglucose → glucosyl-glucosyl-galactosyl-glucosyl-inner core oligosaccharide lipid A + H+ + UDP  (cytosol)

18. heptosyltransferase IV (LPS core synthesis) (HEPT4), EC 2.4.1.56
   ADP-L-glycero-D-manno-heptose + glucosyl-glucosyl-galactosyl-glucosyl-inner core oligosaccharide lipid A → ADP + core oligosaccharide lipid A + H+  (cytosol)

19. 3-deoxy-D-manno-octulosonic acid transferase (MOAT), EC 2.4.99.12
   CMP-3-deoxy-D-manno-octulosonate + 2,3,23-Tetrakis(beta-hydroxymyristoyl)-D-glucosaminyl-1,6-beta-D-glucosamine 1,4-bisphosphate → CMP + H+ + KDO-lipid IV(A)  (cytosol)

20. sedoheptulose 7-phosphate isomerase (reversible) (S7PIr)
   Sedoheptulose 7-phosphate ⇌ D-Glycero-D-manno-heptose 7-phosphate  (cytosol)
   Genes: 6666666.59001.peg.496 or 6666666.59001.peg.735

21. D-glycero-D-manno-heptose 7-phosphate kinase (GMHEPK)
   ATP + D-Glycero-D-manno-heptose 7-phosphate → ADP + D-Glycero-D-manno-heptose 1,7-bisphosphate + H+  (cytosol)
   Genes: 6666666.59001.peg.433

22. D-glycero-D-manno-heptose 1,7-bisphosphate phosphatase (GMHEPPA)
   D-Glycero-D-manno-heptose 1,7-bisphosphate + H2O → D-Glycero-D-manno-heptose 1-phosphate + phosphate  (cytosol)
   Genes: 6666666.59001.peg.516

23. D-glycero-D-manno-hepose 1-phosphate adenyltransferase (GMHEPAT), EC 2.7.7.70
   ATP + D-Glycero-D-manno-heptose 1-phosphate + H+ → ADP-D-glycero-D-manno-heptose + Diphosphate  (cytosol)
   Genes: 6666666.59001.peg.433

24. ADP-D-glycero-D-manno-heptose epimerase (AGMHE), EC 5.1.3.20
   ADP-D-glycero-D-manno-heptose → ADP-L-glycero-D-manno-heptose  (cytosol)
   Genes: 6666666.59001.peg.56

25. dTDP-4-dehydrorhamnose reductase, reversible (TDPDRRr)
   dTDP-4-dehydro-6-deoxy-L-mannose(2-) + H+ + NADPH ⇌ dTDP-L-rhamnose + NADP+  (cytosol)

26. UDP-3-O-acetylglucosamine deacetylase (UHGADA), EC 3.5.1.108
   H2O + UDP-3-O-(3-hydroxytetradecanoyl)-N-acetylglucosamine → acetate + UDP-3-O-(3-hydroxytetradecanoyl)-D-glucosamine  (cytosol)
   Genes: 6666666.59001.peg.601

27. UDP-3-O-(3-hydroxymyristoyl)glucosamine acyltransferase (U23GAAT), EC 2.3.1.191
   (R)-3-Hydroxytetradecanoyl-[acyl-carrier protein] + UDP-3-O-(3-hydroxytetradecanoyl)-D-glucosamine → acyl carrier protein + H+ + UDP-2,3-bis(3-hydroxytetradecanoyl)glucosamine  (cytosol)
   Genes: 6666666.59001.peg.703

28. Lipid A disaccaride synthase (LPADSS), EC 2.4.1.182
   2,3-Bis(3-hydroxytetradecanoyl)-beta-D-glucosaminyl 1-phosphate + UDP-2,3-bis(3-hydroxytetradecanoyl)glucosamine → H+ + Lipid A Disaccharide + UDP  (cytosol)
   Genes: 6666666.59001.peg.706

29. Tetraacyldisaccharide 4kinase (TDSK), EC 2.7.1.130
   ATP + Lipid A Disaccharide → ADP + H+ + 2,3,23-Tetrakis(beta-hydroxymyristoyl)-D-glucosaminyl-1,6-beta-D-glucosamine 1,4-bisphosphate  (cytosol)
   Genes: 6666666.59001.peg.2044

30. UDP-sugar hydrolase (USHD), EC 3.6.1.54
   H2O + UDP-2,3-bis(3-hydroxytetradecanoyl)glucosamine → 2 H+ + 2,3-Bis(3-hydroxytetradecanoyl)-beta-D-glucosaminyl 1-phosphate + UMP  (cytosol)

Genes: 6666666.59001.peg.56, 6666666.59001.peg.2768, 6666666.59001.peg.432, 6666666.59001.peg.1389, 6666666.59001.peg.47, 6666666.59001.peg.433, 6666666.59001.peg.516, 6666666.59001.peg.54, 6666666.59001.peg.55, 6666666.59001.peg.48, 6666666.59001.peg.2040, 6666666.59001.peg.464, 6666666.59001.peg.1353, 6666666.59001.peg.706, 6666666.59001.peg.496, 6666666.59001.peg.735, 6666666.59001.peg.2044, 6666666.59001.peg.703, 6666666.59001.peg.601